G177_carveme (liaochen1988/Deep_learning_metabolomics_Sergei): Transport, Outer Membrane
Organism: an organism or community that the file does not name
7 reactions.
The model file names no subsystems; reactions are grouped by the subsystem or pathway that their identifiers have in BiGG, VMH, KEGG or MetaCyc, so a group may be only a fragment of its pathway.

reaction | equation | compartment | EC | gene rule | PMID
4-Hydroxybenzoate transport (extracellular) | 4-Hydroxybenzoate [extracellular space] <-> 4-Hydroxybenzoate [periplasm] | several | - | - | -
L Alaninyltryptophan transport via diffusion  extracellular to periplasm | L alaninyltryptophan [extracellular space] <-> L alaninyltryptophan [periplasm] | several | - | - | -
Cellulose export system | Cellulose (n=4 repeating units) [periplasm] -> Cellulose (n=4 repeating units) [extracellular space] | several | - | - | -
FAD transport, outer membrane | FAD [periplasm] <-> FAD [extracellular space] | several | - | - | -
Hexadecenoate transport via facilitated irreversible diffusion (extracellular to periplasm) | Hexadecenoate (n-C16:1) [extracellular space] -> Hexadecenoate (n-C16:1) [periplasm] | several | - | - | -
R 3 Hydroxy acid transport diffusion C120  extracellular to periplasm | 3 Hydroxydodecanoic acid [periplasm] <-> 3 Hydroxydodecanoic acid [extracellular space] | several | - | - | -
R 3 Hydroxy acid transport diffusion C80  extracellular to periplasm | 3 hydroxyoctanoic acid [periplasm] <-> 3 hydroxyoctanoic acid [extracellular space] | several | - | - | -